One subsystem of blankName (saracardoso/Metabolic_Models), a genome-scale metabolic model of Homo sapiens: 63 reactions and 50 genes.

1. MAR00457, EC 2.7.1.31
   ATP + glycerate => 3-phospho-D-glycerate + ADP + H+  (cytosol)
   Genes: GLYCTK
   Evidence: PMID 16753811, 216417, 2537226, 6252205

2. MAR03839, EC 1.1.1.95
   3-phospho-D-glycerate + NAD+ => 3-phosphonooxypyruvate + H+ + NADH  (cytosol)
   Genes: PHGDH or UBAC2
   Evidence: PMID 14645240 Closed in the default model.

3. MAR03841, EC 2.6.1.52
   3-phosphonooxypyruvate + glutamate => 3-phosphoserine + AKG  (cytosol)
   Genes: PSAT1
   Evidence: PMID 12633500, 6089514 Closed in the default model.

4. MAR03843, EC 3.1.3.3
   3-phosphoserine + H2O => Pi + serine  (cytosol)
   Genes: VPS29 or PSPH
   Evidence: PMID 4307821 Closed in the default model.

5. MAR03845, EC 2.1.2.1
   serine + THF => 5,10-methylene-THF + glycine + H2O  (cytosol)
   Genes: SHMT1
   Evidence: PMID 10762066, 6821365, 8505317 Closed in the default model.

6. MAR03901, EC 2.1.1.20
   glycine + SAM => H+ + SAH + sarcosine  (cytosol)
   Genes: GNMT
   Evidence: PMID 9597750

7. MAR04700, EC 1.5.8.4
   formaldehyde + H+ + NADPH + sarcosine <=> dimethylglycine + H2O + NADP+  (cytosol)
   Genes: PDPR or DMGDH

8. MAR04582, EC 2.1.4.1
   arginine + glycine <=> guanidinoacetate + ornithine  (cytosol)
   Genes: GATM
   Evidence: PMID 15465786, 9148748

9. Formation of Hexanoyl-Glycine, EC 2.3.1.13
   glycine + hexanoyl-CoA => CoA + H+ + Hexanoyl-Glycine  (cytosol)
   Genes: GLYAT
   Evidence: PMID 500826, 8283379, 22133302, 8725270 Closed in the default model.

10. Formation of Suberyl-Glycine, EC 2.3.1.13
   glycine + Suberyl Coenzyme A => CoA + H+ + Suberyl-Glycine  (cytosol)
   Genes: GLYAT
   Evidence: PMID 2775902, 947635 Closed in the default model.

11. MAR03883, EC 4.3.1.17, 4.3.1.19
   serine => H+ + NH3 + pyruvate  (cytosol)
   Genes: SDS or SDSL or SRR
   Evidence: PMID 4433562 Closed in the default model.

12. MAR04198, EC 2.6.1.51
   pyruvate + serine => alanine + hydroxypyruvate  (cytosol)
   Genes: AGXT
   Evidence: PMID 10347152, 6469715

13. MAR04200, EC 4.3.1.17, 4.3.1.19
   serine => dehydroalanine + H2O  (cytosol)
   Genes: SDS or SDSL or SRR
   Evidence: PMID 4433562

14. MAR03974, EC 4.3.1.17, 4.3.1.19
   dehydroalanine + H2O => H+ + NH3 + pyruvate  (cytosol)
   Genes: SDS or SDSL or SRR
   Evidence: PMID 15618015, 4156834 Closed in the default model.

15. MAR00460, EC 2.7.1.31
   ATP + glycerate => 3-phospho-D-glycerate + ADP + H+  (mitochondria)
   Genes: GLYCTK
   Evidence: PMID 16753811, 216417, 2537226, 6252205

16. MAR03750, EC 2.3.1.13
   CoA + H+ + isobutyrylglycine => glycine + isobutyryl-CoA  (mitochondria)
   Genes: GLYAT or GLYATL2 or GLYATL1
   Evidence: PMID 3707752 Closed in the default model.

17. MAR03771, EC 2.3.1.13
   CoA + H+ + isovalerylglycine <=> glycine + isovaleryl-CoA  (mitochondria)
   Genes: GLYAT or GLYATL2 or GLYATL1
   Evidence: PMID 3707752

18. MAR03782, EC 2.3.1.13
   2-methylbutyryl-CoA + glycine => 2-methylbutyrylglycine + CoA + H+  (mitochondria)
   Genes: GLYAT or GLYATL2 or GLYATL1
   Evidence: PMID 3707752 Closed in the default model.

19. MAR03847, EC 2.3.1.29
   CoA + L-2-amino-3-oxobutanoic acid <=> acetyl-CoA + glycine  (mitochondria)
   Genes: GCAT

20. Acetylation of Glycine
   acetyl-CoA + glycine => CoA + H+ + Acetyl-Glycine  (mitochondria)
   Evidence: PMID 24816252

21. Acetylation of Threonine
   acetyl-CoA + threonine => CoA + H+ + Acetyl-Threonine  (mitochondria)
   Evidence: PMID 24816252 Closed in the default model.

22. Acetylation of Homoserine
   acetyl-CoA + homoserine => CoA + H+ + Acetylhomoserine  (mitochondria)
   Evidence: PMID 24816252 Closed in the default model.

23. MAR04742, EC 2.3.1.37
   glycine + H+ + succinyl-CoA => 5-aminolevulinate + CO2 + CoA  (mitochondria)
   Genes: ALAS1 or ALAS2 or CPNE7
   Evidence: PMID 7592562

24. MAR04792, EC 2.1.2.1
   5,10-methylene-THF + glycine + H2O <=> serine + THF  (mitochondria)
   Genes: SHMT2
   Evidence: PMID 10762066, 6821365, 8505317

25. MAR08434, EC 1.8.1.4, 2.1.2.10
   S-aminomethyldihydrolipoamide + THF => 5,10-methylene-THF + dihydrolipoamide + H+ + NH3  (mitochondria)
   Genes: DLD and GCSH and AMT and GLDC

26. MAR06409, EC 1.8.1.4, 2.1.2.10
   H+ + lipoamide + NADH <=> dihydrolipoamide + NAD+  (mitochondria)
   Genes: DLD and GCSH and AMT and GLDC
   Evidence: PMID 2643922

27. MAR08436, EC 1.8.1.4, 2.1.2.10
   S-aminomethyldihydrolipoylprotein + THF => 5,10-methylene-THF + dihydrolipoylprotein + H+ + NH3  (mitochondria)
   Genes: DLD and GCSH and AMT and GLDC

28. MAR08437, EC 1.8.1.4, 2.1.2.10
   H+ + lipoylprotein + NADH <=> dihydrolipoylprotein + NAD+  (mitochondria)
   Genes: DLD and GCSH and AMT and GLDC

29. MAR08433, EC 1.8.1.4, 2.1.2.10
   glycine + H+ + lipoamide => CO2 + S-aminomethyldihydrolipoamide  (mitochondria)
   Genes: DLD and GCSH and AMT and GLDC

30. MAR08435, EC 1.4.4.2
   glycine + H+ + lipoylprotein => CO2 + S-aminomethyldihydrolipoylprotein  (mitochondria)
   Genes: DLD and GCSH and AMT and GLDC

31. Formation of Propionyl-Glycine, EC 2.3.1.13
   glycine + propanoyl-CoA => CoA + H+ + Propionyl-Glycine  (mitochondria)
   Genes: GLYAT Closed in the default model.

32. Formation of Tiglylglycine, EC 2.3.1.13
   glycine + tiglyl-CoA => CoA + H+ + Tiglyl Glycine  (mitochondria)
   Genes: GLYAT Closed in the default model.

33. MAR03770, EC 1.3.8.5
   3-methylcrotonyl-CoA + FADH2 <=> FAD + isovaleryl-CoA  (mitochondria)
   Genes: ACADSB

34. MAR03752, EC 1.3.8.5
   FADH2 + methacrylyl-CoA <=> FAD + isobutyryl-CoA  (mitochondria)
   Genes: ACADSB

35. MAR03772, EC 2.3.1.13
   3-methylcrotonoylglycine + CoA + H+ => 3-methylcrotonyl-CoA + glycine  (mitochondria)
   Genes: GLYAT or GLYATL2 or GLYATL1
   Evidence: PMID 657530, 11406611 Closed in the default model.

36. MAR03784, EC 1.3.8.5
   2-methylbutyryl-CoA + FAD <=> FADH2 + tiglyl-CoA  (mitochondria)
   Genes: ACADSB

37. MAR03849, EC 1.5.3.1, 1.5.99.1
   H2O + O2 + sarcosine => formaldehyde + glycine + H2O2  (peroxisome)
   Genes: SARDH or PIPOX Closed in the default model.

38. MAR04789, EC 1.4.3.3
   glycine + H2O + O2 => glyoxalate + H+ + H2O2 + NH3  (peroxisome)
   Genes: DAO Closed in the default model.

39. MAR04791, EC 2.6.1.44
   alanine + glyoxalate => glycine + pyruvate  (peroxisome)
   Genes: AGXT Closed in the default model.

40. MAR04467, EC 2.6.1.51
   pyruvate + serine => alanine + hydroxypyruvate  (peroxisome)
   Genes: AGXT Closed in the default model.

41. MAR03852, EC 1.4.3.21
   aminoacetone + H2O + O2 => H+ + H2O2 + methylglyoxal + NH3  (cytosol)
   Genes: AOC3

42. MAR03856, EC 1.1.1.79, 1.1.1.81
   H+ + methylglyoxal + NADH => D-lactaldehyde + NAD+  (cytosol)
   Genes: GRHPR

43. MAR03860
   H+ + L-2-amino-3-oxobutanoic acid => aminoacetone + CO2  (mitochondria)

44. MAR03939, EC 2.3.1.37
   2-amino-3-oxoadipate + CoA => glycine + succinyl-CoA  (mitochondria)
   Genes: ALAS1 or ALAS2 or CPNE7
   Evidence: PMID 7592562 Closed in the default model.

45. MAR04199, EC 3.5.1.14
   H2O + N-acetyl-L-alanine => acetate + alanine  (cytosol)
   Genes: ABHD14A-ACY1 or ACY1
   Evidence: PMID 9518469 Closed in the default model.

46. MAR04584, EC 2.7.3.2
   ATP + creatine => ADP + creatine-phosphate + H+  (cytosol)
   Genes: CKM or CKMT2 or CKB or CKMT1A or CKMT1B Closed in the default model.

47. MAR04696, EC 1.1.99.1
   choline + NAD+ => betaine_aldehyde + H+ + NADH  (cytosol)
   Genes: CHDH

48. MAR04697, EC 1.2.1.8
   betaine_aldehyde + H2O + NAD+ => betaine + 2 H+ + NADH  (cytosol)
   Genes: ALDH7A1
   Evidence: PMID 10505788, 7646513

49. MAR04699, EC 2.1.1.5
   betaine + homocysteine => dimethylglycine + methionine  (cytosol)
   Genes: BHMT2 or BHMT Closed in the default model.

50. MAR04698, EC 1.2.1.8
   betaine_aldehyde + H2O + NADP+ => betaine + 2 H+ + NADPH  (cytosol)
   Genes: ALDH7A1
   Evidence: PMID 10505788, 7646513 Closed in the default model.

51. MAR04788, EC 2.6.1.44
   alanine + glyoxalate => glycine + pyruvate  (mitochondria)
   Genes: AGXT2 or AGXT Closed in the default model.

52. MAR08439, EC 1.5.8.4
   dimethylglycine + FAD + H2O => FADH2 + formaldehyde + sarcosine  (mitochondria)
   Genes: DMGDH Closed in the default model.

53. MAR08441, EC 1.1.99.1
   choline + FAD => betaine_aldehyde + FADH2  (mitochondria)
   Genes: CHDH Closed in the default model.

54. MAR08440, EC 1.2.1.8
   betaine_aldehyde + H2O + NAD+ => betaine + 2 H+ + NADH  (mitochondria)
   Genes: ALDH7A1 Closed in the default model.

55. MAR09718, EC 2.7.1.39
   ATP + homoserine => ADP + H+ + O-phospho-L-homoserine  (cytosol)

56. MAR09486, EC 4.2.3.1
   H2O + O-phospho-L-homoserine => Pi + threonine  (cytosol)
   Genes: THNSL1

57. MAR04284
   threonine => acetaldehyde + glycine  (cytosol) Closed in the default model.

58. MAR04348, EC 4.3.1.19
   threonine => 2-oxobutyrate + H+ + NH3  (cytosol)
   Genes: SDS or SDSL Closed in the default model.

59. MAR08442, EC 1.2.7.2
   2-oxobutyrate + CoA + NAD+ => CO2 + NADH + propanoyl-CoA  (cytosol) Closed in the default model.

60. MAR05392, EC 6.3.2.17
   6 ATP + 6 glutamate + THF => 6 ADP + 6 H+ + 6 Pi + THF-hexaglutamate  (cytosol)
   Genes: FPGS
   Evidence: PMID 16859665, 2645826, 2695555, 7027025, 7142207

61. MAR05393, EC 3.4.19.9
   6 H2O + THF-hexaglutamate => 6 glutamate + THF  (cytosol)
   Genes: GGH
   Evidence: PMID 12909365, 16859665

62. MAR07702, EC 1.1.1.79, 1.1.1.81
   glyoxalate + H+ + NADPH <=> glycolate + NADP+  (cytosol)
   Genes: GRHPR

63. MAR07703, EC 1.1.3.15
   glycolate + O2 => glyoxalate + H2O2  (cytosol)
   Genes: HAO1 or HAO2 Closed in the default model.

Genes: GLYCTK, GLYAT, GLYATL2, GLYATL1, ACADSB, PHGDH, UBAC2, PSAT1, VPS29, PSPH, SHMT1, GCAT, SARDH, PIPOX, AOC3, GRHPR, SDS, SDSL, SRR, GNMT, ALAS1, ALAS2, CPNE7, AGXT, ABHD14A-ACY1, ACY1, GATM, CKM, CKMT2, CKB, CKMT1A, CKMT1B, CHDH, ALDH7A1, BHMT2, BHMT, PDPR, DMGDH, AGXT2, DAO, SHMT2, FPGS, GGH, DLD, GCSH, AMT, GLDC, HAO1, HAO2, THNSL1

Subsystem: Glycine, serine and threonine metabolism